Carbon metabolism - Xanthomonas campestris pv. campestris B100
KEGG pathway xca01200
Organism: Xanthomonas campestris pv. campestris B100 (Prokaryotes > Bacteria > other Gammaproteobacteria > Xanthomonas)
The steps and any description are KEGG's general ones. This genome's genes are matched to them by orthology.
Class: Pathway map

Carbon metabolism is the most basic aspect of life. This map presents an overall view of central carbon metabolism, where the number of carbons is shown for each compound denoted by a circle, excluding a cofactor (CoA, CoM, THF, or THMPT) that is replaced by an asterisk. The map contains carbon utilization pathways of glycolysis (map00010), pentose phosphate pathway (map00030), and citrate cycle (map00020), and six known carbon fixation pathways (map00710 and map00720) as well as some pathways of methane metabolism (map00680). The six carbon fixation pathways are: (1) reductive pentose phosphate cycle (Calvin cycle) in plants and cyanobacteria that perform oxygenic photosynthesis, (2) reductive citrate cycle in photosynthetic green sulfur bacteria and some chemolithoautotrophs, (3) 3-hydroxypropionate bi-cycle in photosynthetic green nonsulfur bacteria, two variants of 4-hydroxybutyrate pathways in Crenarchaeota called (4) hydroxypropionate-hydroxybutyrate cycle and (5) dicarboxylate-hydroxybutyrate cycle, and (6) reductive acetyl-CoA pathway in methanogenic bacteria.

## Pentose phosphate pathway (Pentose phosphate cycle) (module M00004, complete in this genome)
1) beta-D-Glucose 6-phosphate => D-Glucono-1,5-lactone 6-phosphate. beta-D-Glucose 6-phosphate + NADP+ <=> D-Glucono-1,5-lactone 6-phosphate + NADPH + H+ (R02736, EC 1.1.1.363, 1.1.1.49). Catalysed by glucose-6-phosphate 1-dehydrogenase: zwf1 (xcc-b100_2042), zwf2 (xcc-b100_4185). Alternatively: beta-D-Glucose 6-phosphate + NAD+ <=> D-Glucono-1,5-lactone 6-phosphate + NADH + H+ (R10907, EC 1.1.1.363). Catalysed by glucose-6-phosphate 1-dehydrogenase: zwf1, zwf2.
2) D-Glucono-1,5-lactone 6-phosphate => 6-Phospho-D-gluconate. D-Glucono-1,5-lactone 6-phosphate + H2O <=> 6-Phospho-D-gluconate (R02035, EC 3.1.1.31). Catalysed by 6-phosphogluconolactonase: pgl (xcc-b100_2040).
3) 6-Phospho-D-gluconate => D-Ribulose 5-phosphate. 6-Phospho-D-gluconate + NADP+ <=> D-Ribulose 5-phosphate + CO2 + NADPH + H+ (R01528, EC 1.1.1.44). Catalysed by 6-phosphogluconate dehydrogenase: gnd (xcc-b100_0757). Alternatively: 6-Phospho-D-gluconate + NAD+ <=> D-Ribulose 5-phosphate + CO2 + NADH + H+ (R10221, EC 1.1.1.343). Catalysed by 6-phosphogluconate dehydrogenase: gnd.
4) D-Ribulose 5-phosphate <=> D-Xylulose 5-phosphate (R01529, EC 5.1.3.1). Catalysed by ribulose-phosphate 3-epimerase: rpe (xcc-b100_0491).
5) From the product of step 3: D-Ribulose 5-phosphate <=> D-Ribose 5-phosphate. D-Ribose 5-phosphate <=> D-Ribulose 5-phosphate (R01056, EC 5.3.1.6). Catalysed by ribose 5-phosphate isomerase A: rpi1 (xcc-b100_0919); ribose 5-phosphate isomerase B: rpi2 (xcc-b100_0170).
6) D-Ribose 5-phosphate + D-Xylulose 5-phosphate <=> Sedoheptulose 7-phosphate + D-Glyceraldehyde 3-phosphate. Sedoheptulose 7-phosphate + D-Glyceraldehyde 3-phosphate <=> D-Ribose 5-phosphate + D-Xylulose 5-phosphate (R01641, EC 2.2.1.1). Catalysed by transketolase: tkt (xcc-b100_0966).
7) Sedoheptulose 7-phosphate + D-Glyceraldehyde 3-phosphate <=> D-Erythrose 4-phosphate + D-Fructose 6-phosphate (R08575, EC 2.2.1.2). Catalysed by transaldolase: tal (xcc-b100_3521).
8) D-Erythrose 4-phosphate + D-Xylulose 5-phosphate <=> D-Fructose 6-phosphate + D-Glyceraldehyde 3-phosphate. D-Fructose 6-phosphate + D-Glyceraldehyde 3-phosphate <=> D-Erythrose 4-phosphate + D-Xylulose 5-phosphate (R01067, EC 2.2.1.1). Catalysed by transketolase: tkt.
9) D-Fructose 6-phosphate <=> alpha-D-Glucose 6-phosphate. alpha-D-Glucose 6-phosphate <=> D-Fructose 6-phosphate (R13199, EC 5.3.1.9). Catalysed by glucose-6-phosphate isomerase: pgi (xcc-b100_2492).
10) alpha-D-Glucose 6-phosphate <=> beta-D-Glucose 6-phosphate (R02739, EC 5.3.1.9). Catalysed by glucose-6-phosphate isomerase: pgi.

## Glycolysis (Embden-Meyerhof pathway), glucose => pyruvate (module M00001, complete in this genome)
1) alpha-D-Glucose => alpha-D-Glucose 6-phosphate. ATP + alpha-D-Glucose <=> ADP + alpha-D-Glucose 6-phosphate (R01786, EC 2.7.1.2). Catalysed by glucokinase: glk2 (xcc-b100_1209), glk3 (xcc-b100_1267), glk1 (xcc-b100_2041).
2) alpha-D-Glucose 6-phosphate <=> D-Fructose 6-phosphate. Reaction R13199 (pgi), as in step 9 of module M00004.
3) D-Fructose 6-phosphate => D-Fructose 1,6-bisphosphate. ATP + D-Fructose 6-phosphate <=> ADP + D-Fructose 1,6-bisphosphate (R00756, EC 2.7.1.11). Catalysed by ATP-dependent phosphofructokinase / diphosphate-dependent phosphofructokinase: pfkA (xcc-b100_0891).
4) D-Fructose 1,6-bisphosphate <=> Glycerone phosphate + D-Glyceraldehyde 3-phosphate (R01068, EC 4.1.2.13). Catalysed by fructose-bisphosphate aldolase, class I: fba (xcc-b100_0991).
5) Glycerone phosphate <=> D-Glyceraldehyde 3-phosphate. D-Glyceraldehyde 3-phosphate <=> Glycerone phosphate (R01015, EC 5.3.1.1). Catalysed by triosephosphate isomerase (TIM): xcc-b100_1631.
6) D-Glyceraldehyde 3-phosphate <=> 3-Phospho-D-glyceroyl phosphate. D-Glyceraldehyde 3-phosphate + Orthophosphate + NAD+ <=> 3-Phospho-D-glyceroyl phosphate + NADH + H+ (R01061, EC 1.2.1.12). Catalysed by glyceraldehyde 3-phosphate dehydrogenase (phosphorylating): gapA (xcc-b100_0984).
7) 3-Phospho-D-glyceroyl phosphate <=> 3-Phospho-D-glycerate. ATP + 3-Phospho-D-glycerate <=> ADP + 3-Phospho-D-glyceroyl phosphate (R01512, EC 2.7.2.3). Catalysed by phosphoglycerate kinase: pgk (xcc-b100_0988).
8) 3-Phospho-D-glycerate <=> 2-Phospho-D-glycerate. 2-Phospho-D-glycerate <=> 3-Phospho-D-glycerate (R01518, EC 5.4.2.11). Catalysed by 2,3-bisphosphoglycerate-dependent phosphoglycerate mutase: gpm1 (xcc-b100_1452), gpm2 (xcc-b100_3609).
9) 2-Phospho-D-glycerate <=> Phosphoenolpyruvate. 2-Phospho-D-glycerate <=> Phosphoenolpyruvate + H2O (R00658, EC 4.2.1.11). Catalysed by enolase 1/2/3: eno1 (xcc-b100_2559).
10) Phosphoenolpyruvate => Pyruvate. ATP + Pyruvate <=> ADP + Phosphoenolpyruvate (R00200, EC 2.7.1.40). Catalysed by pyruvate kinase: pykA (xcc-b100_0990).

## Citrate cycle (TCA cycle, Krebs cycle) (module M00009, complete in this genome)
1) Acetyl-CoA + Oxaloacetate <=> Citrate. Citrate + CoA <=> Acetyl-CoA + H2O + Oxaloacetate (R00351, EC 2.3.3.1, 2.3.3.5). Catalysed by citrate synthase: gltA (xcc-b100_0951); 2-methylcitrate synthase: prpC (xcc-b100_3313).
2) Citrate => Isocitrate. Citrate <=> cis-Aconitate + H2O (R01325, EC 4.2.1.3). Catalysed by aconitate hydratase: rpfA (xcc-b100_2148); aconitate hydratase 2 / 2-methylisocitrate dehydratase: acnB (xcc-b100_2151). Then: Isocitrate <=> cis-Aconitate + H2O (R01900, EC 4.2.1.3). Catalysed by aconitate hydratase: rpfA; aconitate hydratase 2 / 2-methylisocitrate dehydratase: acnB. Alternatively: Citrate <=> Isocitrate (R01324, EC 4.2.1.3). Catalysed by aconitate hydratase: rpfA; aconitate hydratase 2 / 2-methylisocitrate dehydratase: acnB.
3) Isocitrate => 2-Oxoglutarate. Isocitrate + NADP+ <=> Oxalosuccinate + NADPH + H+ (R01899, EC 1.1.1.42). Catalysed by isocitrate dehydrogenase: icd2 (xcc-b100_3965). Then: Oxalosuccinate <=> 2-Oxoglutarate + CO2 (R00268, EC 1.1.1.42). Catalysed by isocitrate dehydrogenase: icd2. Alternatively: Isocitrate + NADP+ <=> 2-Oxoglutarate + CO2 + NADPH + H+ (R00267, EC 1.1.1.42). Catalysed by isocitrate dehydrogenase: icd2. Alternatively: Isocitrate + NAD+ <=> 2-Oxoglutarate + CO2 + NADH + H+ (R00709, EC 1.1.1.41). Catalysed by isocitrate dehydrogenase (NAD+): icd1 (xcc-b100_3384).
4) 2-Oxoglutarate + Enzyme N6-(lipoyl)lysine => [Dihydrolipoyllysine-residue succinyltransferase] S-succinyldihydrolipoyllysine. 2-Oxoglutarate + Thiamin diphosphate <=> 3-Carboxy-1-hydroxypropyl-ThPP + CO2 (R00621, EC 1.2.4.2). Catalysed by 2-oxoglutarate dehydrogenase E1 component: sucA (xcc-b100_2785). Then: 3-Carboxy-1-hydroxypropyl-ThPP + Enzyme N6-(lipoyl)lysine <=> [Dihydrolipoyllysine-residue succinyltransferase] S-succinyldihydrolipoyllysine + Thiamin diphosphate (R03316, EC 1.2.4.2). Catalysed by 2-oxoglutarate dehydrogenase E1 component: sucA. Alternatively: 2-Oxoglutarate + Enzyme N6-(lipoyl)lysine <=> [Dihydrolipoyllysine-residue succinyltransferase] S-succinyldihydrolipoyllysine + CO2 (R01700, EC 1.2.4.2). Catalysed by 2-oxoglutarate dehydrogenase E1 component: sucA.
5) [Dihydrolipoyllysine-residue succinyltransferase] S-succinyldihydrolipoyllysine => Succinyl-CoA + Enzyme N6-(dihydrolipoyl)lysine. Succinyl-CoA + Enzyme N6-(dihydrolipoyl)lysine <=> CoA + [Dihydrolipoyllysine-residue succinyltransferase] S-succinyldihydrolipoyllysine (R02570, EC 2.3.1.61). Catalysed by 2-oxoglutarate dehydrogenase E2 component (dihydrolipoamide succinyltransferase): sucB (xcc-b100_2786).
6) Enzyme N6-(dihydrolipoyl)lysine => Enzyme N6-(lipoyl)lysine. Enzyme N6-(dihydrolipoyl)lysine + NAD+ <=> Enzyme N6-(lipoyl)lysine + NADH + H+ (R07618, EC 1.8.1.4). Catalysed by dihydrolipoyl dehydrogenase: lpd1 (xcc-b100_2787), lpd2 (xcc-b100_3804).
7) Succinyl-CoA <=> Succinate. ATP + Succinate + CoA <=> ADP + Orthophosphate + Succinyl-CoA (R00405, EC 6.2.1.5). Catalysed by succinyl-CoA synthetase alpha subunit: sucD (xcc-b100_1097); succinyl-CoA synthetase beta subunit: sucC (xcc-b100_1096). Alternatively: Succinyl-CoA + Acetate <=> Acetyl-CoA + Succinate (R10343, EC 2.8.3.18). Catalysed by succinyl-CoA:acetate CoA-transferase: ach (xcc-b100_0566).
8) Succinate <=> Fumarate. Quinone + Succinate <=> Hydroquinone + Fumarate (R02164, EC 1.3.5.1). Catalysed by succinate dehydrogenase flavoprotein subunit: sdhA (xcc-b100_2048); succinate dehydrogenase iron-sulfur subunit: sdhB (xcc-b100_2050); succinate dehydrogenase cytochrome b subunit: sdhC (xcc-b100_2046); succinate dehydrogenase membrane anchor subunit: sdhD (xcc-b100_2047).
9) Fumarate <=> (S)-Malate. (S)-Malate <=> Fumarate + H2O (R01082, EC 4.2.1.2). Catalysed by fumarate hydratase, class I: fumB (xcc-b100_2882); fumarate hydratase, class II: fumC (xcc-b100_2779).
10) (S)-Malate <=> Oxaloacetate. (S)-Malate + NAD+ <=> Oxaloacetate + NADH + H+ (R00342, EC 1.1.1.37). Catalysed by malate dehydrogenase: mdh (xcc-b100_3426).

## Methylcitrate cycle (module M00982, complete in this genome)
1) Oxaloacetate + Propanoyl-CoA <=> 2-Methylcitrate. 2-Methylcitrate + CoA <=> Propanoyl-CoA + Oxaloacetate + H2O (R00931, EC 2.3.3.5). Catalysed by 2-methylcitrate synthase: prpC.
2) 2-Methylcitrate => 2-Methyl-trans-aconitate. 2-Methylcitrate <=> 2-Methyl-trans-aconitate + H2O (R11263, EC 4.2.1.117). Catalysed by 2-methylcitrate dehydratase (2-methyl-trans-aconitate forming): acnD (xcc-b100_3312).
3) 2-Methyl-trans-aconitate <=> (Z)-But-2-ene-1,2,3-tricarboxylate (R11264, EC 5.3.3.-). Catalysed by 2-methylaconitate isomerase: prpF (xcc-b100_3309).
4) (Z)-But-2-ene-1,2,3-tricarboxylate <=> (2S,3R)-3-Hydroxybutane-1,2,3-tricarboxylate. (2S,3R)-3-Hydroxybutane-1,2,3-tricarboxylate <=> (Z)-But-2-ene-1,2,3-tricarboxylate + H2O (R04425, EC 4.2.1.99). Catalysed by aconitate hydratase 2 / 2-methylisocitrate dehydratase: acnB; aconitate hydratase A / 2-methylisocitrate dehydratase: rpfA.
5) (2S,3R)-3-Hydroxybutane-1,2,3-tricarboxylate <=> Succinate. (2S,3R)-3-Hydroxybutane-1,2,3-tricarboxylate <=> Pyruvate + Succinate (R00409, EC 4.1.3.30). Catalysed by isocitrate/methylisocitrate lyase: aceA (xcc-b100_0260); methylisocitrate lyase: prpB (xcc-b100_3314).
6) Succinate <=> Fumarate. Reaction R02164 (sdhA, sdhB, sdhC, sdhD), as in step 8 of module M00009.
7) Fumarate <=> (S)-Malate. Reaction R01082 (fumB, fumC), as in step 9 of module M00009.
8) (S)-Malate <=> Oxaloacetate. Reaction R00342 (mdh), as in step 10 of module M00009.

## Glyoxylate cycle (module M00012, complete in this genome)
1) Acetyl-CoA + Oxaloacetate <=> Citrate. Reaction R00351 (gltA, prpC), as in step 1 of module M00009.
2) Citrate => cis-Aconitate. Reaction R01325 (rpfA, acnB), as in step 2 of module M00009.
3) cis-Aconitate => Isocitrate. Reaction R01900 (rpfA, acnB), as in step 2 of module M00009.
4) Isocitrate => Glyoxylate. Isocitrate <=> Succinate + Glyoxylate (R00479, EC 4.1.3.1). Catalysed by isocitrate/methylisocitrate lyase: aceA.
5) Acetyl-CoA + Glyoxylate <=> (S)-Malate. (S)-Malate + CoA <=> Acetyl-CoA + H2O + Glyoxylate (R00472, EC 2.3.3.9). Catalysed by malate synthase: aceB (xcc-b100_0259).
6) (S)-Malate <=> Oxaloacetate. Reaction R00342 (mdh), as in step 10 of module M00009.

## Entner-Doudoroff pathway, glucose-6P => glyceraldehyde-3P + pyruvate (module M00008, complete in this genome)
1) beta-D-Glucose 6-phosphate => D-Glucono-1,5-lactone 6-phosphate. Reaction R02736 (zwf1, zwf2), as in step 1 of module M00004.
2) D-Glucono-1,5-lactone 6-phosphate => 6-Phospho-D-gluconate. Reaction R02035 (pgl), as in step 2 of module M00004.
3) 6-Phospho-D-gluconate => 2-Dehydro-3-deoxy-6-phospho-D-gluconate. 6-Phospho-D-gluconate <=> 2-Dehydro-3-deoxy-6-phospho-D-gluconate + H2O (R02036, EC 4.2.1.12). Catalysed by phosphogluconate dehydratase: edd (xcc-b100_2039).
4) 2-Dehydro-3-deoxy-6-phospho-D-gluconate <=> D-Glyceraldehyde 3-phosphate + Pyruvate (R05605, EC 4.1.2.14). Catalysed by 2-dehydro-3-deoxyphosphogluconate aldolase / (4S)-4-hydroxy-2-oxoglutarate aldolase: eda (xcc-b100_2038).

## Glycine cleavage system (module M00621, complete in this genome)
1) Glycine + Lipoylprotein <=> [Protein]-S8-aminomethyldihydrolipoyllysine + CO2 (R03425, EC 1.4.4.2). Catalysed by glycine cleavage system P protein (glycine dehydrogenase): xcc-b100_3229.
2) [Protein]-S8-aminomethyldihydrolipoyllysine + Tetrahydrofolate <=> Dihydrolipoylprotein + 5,10-Methylenetetrahydrofolate + Ammonia (R04125, EC 2.1.2.10). Catalysed by glycine cleavage system T protein (aminomethyltransferase): xcc-b100_1276.
3) Dihydrolipoylprotein => Lipoylprotein. Dihydrolipoylprotein + NAD+ <=> Lipoylprotein + NADH + H+ (R03815, EC 1.8.1.4). Catalysed by dihydrolipoyl dehydrogenase: lpd1, lpd2.
4) From the substrate of step 2: Glycine + Tetrahydrofolate => Ammonia + 5,10-Methylenetetrahydrofolate. Glycine + Tetrahydrofolate + NAD+ <=> 5,10-Methylenetetrahydrofolate + Ammonia + CO2 + NADH + H+ (R01221, EC 1.4.1.27). Catalysed by glycine cleavage system P protein (glycine dehydrogenase): xcc-b100_3229; dihydrolipoyl dehydrogenase: lpd1, lpd2; glycine cleavage system T protein (aminomethyltransferase): xcc-b100_1276; glycine cleavage system H protein: xcc-b100_1277.

## Reductive pentose phosphate cycle (Calvin cycle) (module M00165, partly present)
1) CO2 + D-Ribulose 1,5-bisphosphate => 3-Phospho-D-glycerate. Reaction R00024. No gene is listed for this step.
2) 3-Phospho-D-glycerate <=> 3-Phospho-D-glyceroyl phosphate. Reaction R01512 (pgk), as in step 7 of module M00001.
3) 3-Phospho-D-glyceroyl phosphate <=> D-Glyceraldehyde 3-phosphate. Reaction R01061 (gapA), as in step 6 of module M00001.
4) D-Glyceraldehyde 3-phosphate <=> Glycerone phosphate. Reaction R01015 (xcc-b100_1631), as in step 5 of module M00001.
5) D-Glyceraldehyde 3-phosphate + Glycerone phosphate <=> D-Fructose 1,6-bisphosphate. Reaction R01068 (fba), as in step 4 of module M00001.
6) D-Fructose 1,6-bisphosphate => D-Fructose 6-phosphate. D-Fructose 1,6-bisphosphate + H2O <=> D-Fructose 6-phosphate + Orthophosphate (R00762, EC 3.1.3.11). Catalysed by fructose-1,6-bisphosphatase I: fbp (xcc-b100_0105).
7) D-Fructose 6-phosphate + D-Glyceraldehyde 3-phosphate <=> D-Erythrose 4-phosphate + D-Xylulose 5-phosphate. Reaction R01067 (tkt), as in step 8 of module M00004.
8) D-Erythrose 4-phosphate + Glycerone phosphate => Sedoheptulose 1,7-bisphosphate. Sedoheptulose 1,7-bisphosphate <=> Glycerone phosphate + D-Erythrose 4-phosphate (R01829, EC 4.1.2.13). Catalysed by fructose-bisphosphate aldolase, class I: fba.
9) From the product of step 7: D-Erythrose 4-phosphate + D-Fructose 6-phosphate <=> Sedoheptulose 7-phosphate + D-Glyceraldehyde 3-phosphate. Reaction R08575 (tal), as in step 7 of module M00004.
10) From the product of step 8: Sedoheptulose 1,7-bisphosphate => Sedoheptulose 7-phosphate. Reaction R01845. No gene is listed for this step.
11) Sedoheptulose 7-phosphate + D-Glyceraldehyde 3-phosphate <=> D-Ribose 5-phosphate + D-Xylulose 5-phosphate. Reaction R01641 (tkt), as in step 6 of module M00004.
12) D-Ribose 5-phosphate <=> D-Ribulose 5-phosphate. Reaction R01056 (rpi1, rpi2), as in step 5 of module M00004.
13) From the product of step 11: D-Xylulose 5-phosphate <=> D-Ribulose 5-phosphate. Reaction R01529 (rpe), as in step 4 of module M00004.
14) D-Ribulose 5-phosphate => D-Ribulose 1,5-bisphosphate. Reaction R01523. No gene is listed for this step.

## Serine biosynthesis, glycerate-3P => serine (module M00020, partly present)
1) 3-Phospho-D-glycerate => 3-Phosphonooxypyruvate. 3-Phospho-D-glycerate + NAD+ <=> 3-Phosphonooxypyruvate + NADH + H+ (R01513, EC 1.1.1.95). Catalysed by D-3-phosphoglycerate dehydrogenase / 2-oxoglutarate reductase: serA2 (xcc-b100_0022), serA1 (xcc-b100_2112).
2) 3-Phosphonooxypyruvate => O-Phospho-L-serine. O-Phospho-L-serine + 2-Oxoglutarate <=> 3-Phosphonooxypyruvate + L-Glutamate (R04173, EC 2.6.1.52). Catalysed by phosphoserine aminotransferase: xcc-b100_2671.
3) O-Phospho-L-serine => L-Serine. Reaction R00582. No gene is listed for this step.

## C4-dicarboxylic acid cycle, NADP - malic enzyme type (module M00172, partly present)
1) Phosphoenolpyruvate => Oxaloacetate. Orthophosphate + Oxaloacetate <=> H2O + Phosphoenolpyruvate + CO2 (R00345, EC 4.1.1.31). Catalysed by phosphoenolpyruvate carboxylase: ppc (xcc-b100_3600).
2) Oxaloacetate <=> (S)-Malate. Reaction R00343. No gene is listed for this step.
3) (S)-Malate <=> Pyruvate + CO2. (S)-Malate + NADP+ <=> Pyruvate + CO2 + NADPH + H+ (R00216, EC 1.1.1.40). Catalysed by malate dehydrogenase (oxaloacetate-decarboxylating)(NADP+): maeB (xcc-b100_0853).
4) Pyruvate => Phosphoenolpyruvate. Reaction R00206. No gene is listed for this step.

## Further reactions
Acetyl-CoA => Malonyl-CoA. ATP + Acetyl-CoA + HCO3- <=> ADP + Orthophosphate + Malonyl-CoA (R00742, EC 6.4.1.2). Catalysed by acetyl-CoA carboxylase, biotin carboxylase subunit: accC (xcc-b100_0545); acetyl-CoA carboxylase carboxyl transferase subunit alpha: accA (xcc-b100_2939); acetyl-CoA carboxylase carboxyl transferase subunit beta: accD (xcc-b100_1622); acetyl-CoA carboxylase biotin carboxyl carrier protein: accB (xcc-b100_0547).
3-Hydroxypropionyl-CoA => Propenoyl-CoA. 3-Hydroxypropionyl-CoA <=> Propenoyl-CoA + H2O (R03045, EC 4.2.1.17). Catalysed by 3-hydroxyacyl-CoA dehydrogenase / enoyl-CoA hydratase / 3-hydroxybutyryl-CoA epimerase: fadB3 (xcc-b100_3037).
Crotonoyl-CoA <=> (S)-3-Hydroxybutanoyl-CoA. (S)-3-Hydroxybutanoyl-CoA <=> Crotonoyl-CoA + H2O (R03026, EC 4.2.1.150, 4.2.1.17). Catalysed by short-chain-enoyl-CoA hydratase: ech1 (xcc-b100_2726); 3-hydroxyacyl-CoA dehydrogenase / enoyl-CoA hydratase / 3-hydroxybutyryl-CoA epimerase: fadB3.
(S)-3-Hydroxybutanoyl-CoA <=> Acetoacetyl-CoA. (S)-3-Hydroxybutanoyl-CoA + NAD+ <=> Acetoacetyl-CoA + NADH + H+ (R01975, EC 1.1.1.35). Catalysed by 3-hydroxyacyl-CoA dehydrogenase / enoyl-CoA hydratase / 3-hydroxybutyryl-CoA epimerase: fadB3; 3-hydroxyacyl-CoA dehydrogenase: fadB2 (xcc-b100_2278).
Acetoacetyl-CoA <=> Acetyl-CoA. 2 Acetyl-CoA <=> CoA + Acetoacetyl-CoA (R00238, EC 2.3.1.9). Catalysed by acetyl-CoA C-acetyltransferase: fadA1 (xcc-b100_0215), fadA3 (xcc-b100_3005).
Pyruvate => Phosphoenolpyruvate. ATP + Pyruvate + H2O <=> AMP + Phosphoenolpyruvate + Orthophosphate (R00199, EC 2.7.9.2). Catalysed by pyruvate, water dikinase: ppsA (xcc-b100_2015).
Acetoacetyl-CoA <=> (R)-3-Hydroxybutanoyl-CoA. (R)-3-Hydroxybutanoyl-CoA + NADP+ <=> Acetoacetyl-CoA + NADPH + H+ (R01977, EC 1.1.1.36). Catalysed by acetoacetyl-CoA reductase: phbB (xcc-b100_0842), xcc-b100_1884.
Hydrogen peroxide => Oxygen. 2 Hydrogen peroxide <=> Oxygen + 2 H2O (R00009, EC 1.11.1.6). Catalysed by catalase: cat2 (xcc-b100_3235), xcc-b100_4094, cat3 (xcc-b100_4136).
Glycine => L-Serine. 5,10-Methylenetetrahydrofolate + Glycine + H2O <=> Tetrahydrofolate + L-Serine (R00945, EC 2.1.2.1). Catalysed by glycine hydroxymethyltransferase: xcc-b100_3667.
Acetate => Acetyl-CoA. ATP + Acetate + CoA <=> AMP + Diphosphate + Acetyl-CoA (R00235, EC 6.2.1.1). Catalysed by acetyl-CoA synthetase: acsA (xcc-b100_4261).
10-Formyltetrahydrofolate => 5,10-Methenyltetrahydrofolate. 5,10-Methenyltetrahydrofolate + H2O <=> 10-Formyltetrahydrofolate + H+ (R01655, EC 3.5.4.9). Catalysed by methylenetetrahydrofolate dehydrogenase (NADP+) / methenyltetrahydrofolate cyclohydrolase: xcc-b100_1995.
5,10-Methenyltetrahydrofolate => 5,10-Methylenetetrahydrofolate. 5,10-Methylenetetrahydrofolate + NADP+ <=> 5,10-Methenyltetrahydrofolate + NADPH (R01220, EC 1.5.1.5). Catalysed by methylenetetrahydrofolate dehydrogenase (NADP+) / methenyltetrahydrofolate cyclohydrolase: xcc-b100_1995.
5,10-Methylenetetrahydrofolate => 5-Methyltetrahydrofolate. 5-Methyltetrahydrofolate + NAD+ <=> 5,10-Methylenetetrahydrofolate + NADH + H+ (R07168, EC 1.5.1.54). Catalysed by methylenetetrahydrofolate reductase (NADH): metF2 (xcc-b100_0337), metF1 (xcc-b100_3616).
3-Oxopropanoate => Acetyl-CoA. 3-Oxopropanoate + CoA + NAD+ <=> Acetyl-CoA + CO2 + NADH + H+ (R00705, EC 1.2.1.18, 1.2.1.27). Catalysed by malonate-semialdehyde dehydrogenase (acetylating) / methylmalonate-semialdehyde dehydrogenase: xcc-b100_3043.
3-Oxopropanoate => Acetyl-CoA. 3-Oxopropanoate + CoA + NADP+ <=> Acetyl-CoA + CO2 + NADPH + H+ (R00706, EC 1.2.1.18). Catalysed by malonate-semialdehyde dehydrogenase (acetylating) / methylmalonate-semialdehyde dehydrogenase: xcc-b100_3043.
2-Dehydro-3-deoxy-D-gluconate => 2-Dehydro-3-deoxy-6-phospho-D-gluconate. ATP + 2-Dehydro-3-deoxy-D-gluconate <=> ADP + 2-Dehydro-3-deoxy-6-phospho-D-gluconate (R01541, EC 2.7.1.45). Catalysed by 2-dehydro-3-deoxygluconokinase: kdgK (xcc-b100_0127).
O-Acetyl-L-serine + Hydrogen sulfide => L-Cysteine. O-Acetyl-L-serine + Hydrogen sulfide <=> L-Cysteine + Acetate (R00897, EC 2.5.1.47). Catalysed by cysteine synthase: cysK (xcc-b100_0994), xcc-b100_3772.
D-Ribose 5-phosphate <=> 5-Phospho-alpha-D-ribose 1-diphosphate. ATP + D-Ribose 5-phosphate <=> AMP + 5-Phospho-alpha-D-ribose 1-diphosphate (R01049, EC 2.7.6.1). Catalysed by ribose-phosphate pyrophosphokinase: xcc-b100_3477.
Pyruvate => Acetyl-CoA. Pyruvate + CoA + NAD+ <=> Acetyl-CoA + CO2 + NADH + H+ (R00209, EC 1.2.1.104). Catalysed by pyruvate dehydrogenase E1 component: aceE (xcc-b100_0605); dihydrolipoyl dehydrogenase: lpd1, lpd2; pyruvate dehydrogenase E2 component (dihydrolipoyllysine-residue acetyltransferase): aceF (xcc-b100_3806).
Crotonoyl-CoA => Butanoyl-CoA. Butanoyl-CoA + NAD+ <=> Crotonoyl-CoA + NADH + H+ (R01171, EC 1.3.1.44). Catalysed by enoyl-[acyl-carrier protein] reductase / trans-2-enoyl-CoA reductase (NAD+): xcc-b100_0124.
2-Oxoglutarate => Succinyl-CoA. 2-Oxoglutarate + CoA + NAD+ <=> Succinyl-CoA + CO2 + NADH + H+ (R08549, EC 1.2.1.105). Catalysed by 2-oxoglutarate dehydrogenase E1 component: sucA; dihydrolipoyl dehydrogenase: lpd1, lpd2; 2-oxoglutarate dehydrogenase E2 component (dihydrolipoamide succinyltransferase): sucB.
alpha-D-Glucose 6-phosphate <=> beta-D-Fructose 6-phosphate (R02740, EC 5.3.1.9). Catalysed by glucose-6-phosphate isomerase: pgi.
L-Serine => Ammonia + Pyruvate. L-Serine <=> Pyruvate + Ammonia (R00220, EC 4.3.1.17, 4.3.1.19). Catalysed by L-serine dehydratase: xcc-b100_1302; threonine dehydratase: trpB (xcc-b100_0406), trpB (xcc-b100_0871).
Formate => CO2. Formate + NAD+ <=> H+ + CO2 + NADH (R00519, EC 1.17.1.9). Catalysed by formate dehydrogenase major subunit: fdhA (xcc-b100_1496).
D-Gluconic acid => 6-Phospho-D-gluconate. ATP + D-Gluconic acid <=> ADP + 6-Phospho-D-gluconate (R01737, EC 2.7.1.12). Catalysed by gluconokinase: xcc-b100_4280.
Formaldehyde => Formate. S-Formylglutathione + H2O <=> Formate + Glutathione (R00527, EC 3.1.2.12). Catalysed by S-formylglutathione hydrolase: fghA (xcc-b100_0812).
Formaldehyde => Formate. Glutathione + Formaldehyde <=> S-(Hydroxymethyl)glutathione (R06982, EC 4.4.1.22). Catalysed by S-(hydroxymethyl)glutathione synthase: gfa (xcc-b100_0811).
Formaldehyde => Formate. S-(Hydroxymethyl)glutathione + NAD+ <=> S-Formylglutathione + NADH + H+ (R06983, EC 1.1.1.284). Catalysed by S-(hydroxymethyl)glutathione dehydrogenase / alcohol dehydrogenase: adh (xcc-b100_0720), xcc-b100_0810.
D-Glucono-1,5-lactone => D-Gluconic acid. D-Glucono-1,5-lactone + H2O <=> D-Gluconic acid (R01519, EC 3.1.1.17). Catalysed by gluconolactonase: gnl1 (xcc-b100_0569), gnl2 (xcc-b100_3539), gnl3 (xcc-b100_4320).

## Modules complete in this genome
Citrate cycle, first carbon oxidation, oxaloacetate => 2-oxoglutarate (M00010)
Citrate cycle, second carbon oxidation, 2-oxoglutarate => oxaloacetate (M00011)
Glyoxylate cycle (M00012)
Glycolysis, core module involving three-carbon compounds (M00002)
Pentose phosphate pathway (Pentose phosphate cycle) (M00004)
PRPP biosynthesis, ribose-5P => PRPP (M00005)
Pentose phosphate pathway, oxidative phase, glucose-6P => ribulose-5P (M00006)
Glycolysis (Embden-Meyerhof pathway), glucose => pyruvate (M00001)
Pentose phosphate pathway, non-oxidative phase, fructose-6P => ribose-5P (M00007)
Entner-Doudoroff pathway, glucose-6P => glyceraldehyde-3P + pyruvate (M00008)
Citrate cycle (TCA cycle, Krebs cycle) (M00009)
Glycine cleavage system (M00621)
CAM (Crassulacean acid metabolism), dark (M00168)
Pyruvate oxidation, pyruvate => acetyl-CoA (M00307)
Methylcitrate cycle (M00982)
